Methanothermobacter_A_sp_ (MetabioinfomicsLab/Sanguineti_2025_code), a genome-scale metabolic model of an organism or community that the file does not name: subsystems with one or two reactions (part 3 of 3)

1. L-Citrulline:L-aspartate ligase (AMP-forming), EC 6.3.4.5
   ATP + L-Aspartate + Citrulline → 2 H+ + PPi + AMP + L-Argininosuccinate  (cytosol)
   Genes: mca_mca_bin_63425_contig_118827_6793_5657
Subsystem: L-arginine biosynthesis III (via N-acetyl-L-citrulline)

1. D-Glucosamine 1-phosphate 1,6-phosphomutase, EC 5.4.2.10
   D-Glucosamine1-phosphate ⇌ D-Glucosamine phosphate  (cytosol)
   Genes: mca_mca_bin_63425_contig_115811_53_1384
Subsystem: seed.pwy149

1. (S)-4-Amino-5-oxopentanoate 4,5-aminomutase, EC 5.4.3.8
   5-Aminolevulinate ⇌ L-Glutamate1-semialdehyde  (cytosol)
   Genes: mca_mca_bin_63425_contig_48151_3661_4899
Subsystem: seed.pwy241

1. L-Aspartate-4-semialdehyde:NADP+ oxidoreductase (phosphorylating), EC 1.2.1.11
   Phosphate + NADP + L-Aspartate4-semialdehyde ⇌ H+ + NADPH + 4-Phospho-L-aspartate  (cytosol)
   Genes: mca_mca_bin_63425_contig_75396_1853_3250
2. L-Aspartate-4-semialdehyde hydro-lyase (adding pyruvate and cyclizing), EC 4.2.1.52, 4.3.3.7
   Pyruvate + L-Aspartate4-semialdehyde → H+ + H2O + (2S,4S)-4-Hydroxy-2,3,4,5-tetrahydrodipicolinate  (cytosol)
   Genes: mca_mca_bin_63425_contig_160327_560_1816
Subsystem: map00261

1. dTTP:alpha-D-glucose-1-phosphate thymidylyltransferase, EC 2.7.7.24
   Glucose-1-phosphate + TTP ⇌ PPi + dTDPglucose  (cytosol)
   Genes: mca_mca_bin_63425_contig_160929_1617_748
Subsystem: map00523

1. dTTP:alpha-D-glucose-1-phosphate thymidylyltransferase, EC 2.7.7.24
   Glucose-1-phosphate + TTP ⇌ PPi + dTDPglucose  (cytosol)
   Genes: mca_mca_bin_63425_contig_160929_1617_748
Subsystem: map00525

1. dTTP:alpha-D-glucose-1-phosphate thymidylyltransferase, EC 2.7.7.24
   Glucose-1-phosphate + TTP ⇌ PPi + dTDPglucose  (cytosol)
   Genes: mca_mca_bin_63425_contig_160929_1617_748
Subsystem: seed.pwy161

1. (1S,2R)-1-C-(indol-3-yl)glycerol 3-phosphate D-glyceraldehyde-3-phosphate-lyase, EC 4.2.1.20
   Indoleglycerol phosphate ⇌ indol + Glyceraldehyde3-phosphate  (cytosol)
   Genes: mca_mca_bin_63425_contig_21756_1_939 or mca_mca_bin_63425_contig_72560_815_1729
Subsystem: map00402

1. glutarate-semialdehyde:NAD+ oxidoreductase, EC 1.2.1.20
   H2O + NAD + 5-Oxopentanoate ⇌ 2 H+ + NADH + Glutarate  (cytosol)
   Genes: mca_mca_bin_63425_contig_75396_1886_3250
Subsystem: L-lysine degradation III

1. Shikimate:NADP+ 3-oxidoreductase, EC 1.1.1.25
   NADP + Shikimate ⇌ H+ + NADPH + 3-Dehydroshikimate  (cytosol)
   Genes: mca_mca_bin_63425_contig_2602_925_152
2. Shikimate:NADP+ 5-oxidoreductase, EC 1.1.1.25
   NADP + Shikimate ⇌ H+ + NADPH + 5-Dehydroshikimate  (cytosol)
   Genes: mca_mca_bin_63425_contig_2602_925_152
Subsystem: seed.pwy176

1. Shikimate:NADP+ 3-oxidoreductase, EC 1.1.1.25
   NADP + Shikimate ⇌ H+ + NADPH + 3-Dehydroshikimate  (cytosol)
   Genes: mca_mca_bin_63425_contig_2602_925_152
2. Shikimate:NADP+ 5-oxidoreductase, EC 1.1.1.25
   NADP + Shikimate ⇌ H+ + NADPH + 5-Dehydroshikimate  (cytosol)
   Genes: mca_mca_bin_63425_contig_2602_925_152
Subsystem: seed.pwy192

1. Shikimate:NADP+ 3-oxidoreductase, EC 1.1.1.25
   NADP + Shikimate ⇌ H+ + NADPH + 3-Dehydroshikimate  (cytosol)
   Genes: mca_mca_bin_63425_contig_2602_925_152
2. Shikimate:NADP+ 5-oxidoreductase, EC 1.1.1.25
   NADP + Shikimate ⇌ H+ + NADPH + 5-Dehydroshikimate  (cytosol)
   Genes: mca_mca_bin_63425_contig_2602_925_152
Subsystem: seed.pwy440

1. Shikimate:NADP+ 3-oxidoreductase, EC 1.1.1.25
   NADP + Shikimate ⇌ H+ + NADPH + 3-Dehydroshikimate  (cytosol)
   Genes: mca_mca_bin_63425_contig_2602_925_152
2. Shikimate:NADP+ 5-oxidoreductase, EC 1.1.1.25
   NADP + Shikimate ⇌ H+ + NADPH + 5-Dehydroshikimate  (cytosol)
   Genes: mca_mca_bin_63425_contig_2602_925_152
Subsystem: seed.pwy648

1. L-Arabinonate hydro-lyase, EC 4.2.1.25
   L-Arabinonate → H2O + 2-Dehydro-3-deoxy-L-pentonate  (cytosol)
   Genes: mca_mca_bin_63425_contig_142037_5150_3588
Subsystem: L-arabinose degradation III

1. Phenylacetaldehyde:NAD+ oxidoreductase, EC 1.2.1.39
   H2O + NAD + alpha-Tolualdehyde ⇌ H+ + NADH + PACT  (cytosol)
   Genes: mca_mca_bin_63425_contig_75396_1886_3250
Subsystem: seed.pwy483

1. Phenylacetaldehyde:NAD+ oxidoreductase, EC 1.2.1.39
   H2O + NAD + alpha-Tolualdehyde ⇌ H+ + NADH + PACT  (cytosol)
   Genes: mca_mca_bin_63425_contig_75396_1886_3250
2. Phenylacetate:CoA ligase, EC 6.2.1.30, 6.2.1.21
   ATP + CoA + PACT → 2 H+ + PPi + AMP + Phenylacetyl-CoA  (cytosol)
   Genes: mca_mca_bin_63425_contig_159131_254_1549 or mca_mca_bin_63425_contig_83482_916_2565
Subsystem: seed.pwy486

1. p-cumic alcohol:NAD+ oxidoreductase, EC 1.2.1.8
   H2O + NAD + Betaine aldehyde → 2 H+ + NADH + BET  (cytosol)
   Genes: mca_mca_bin_63425_contig_75396_1847_3241
2. p-Cumic alcohol:NADP+ oxidoreductase, EC 1.2.1.8
   H2O + NADP + Betaine aldehyde ⇌ 2 H+ + NADPH + BET  (cytosol)
   Genes: mca_mca_bin_63425_contig_75396_1847_3241
Subsystem: beta-alanine biosynthesis I

1. p-cumic alcohol:NAD+ oxidoreductase, EC 1.2.1.8
   H2O + NAD + Betaine aldehyde → 2 H+ + NADH + BET  (cytosol)
   Genes: mca_mca_bin_63425_contig_75396_1847_3241
2. p-Cumic alcohol:NADP+ oxidoreductase, EC 1.2.1.8
   H2O + NADP + Betaine aldehyde ⇌ 2 H+ + NADPH + BET  (cytosol)
   Genes: mca_mca_bin_63425_contig_75396_1847_3241
Subsystem: beta-alanine biosynthesis IV

1. p-cumic alcohol:NAD+ oxidoreductase, EC 1.2.1.8
   H2O + NAD + Betaine aldehyde → 2 H+ + NADH + BET  (cytosol)
   Genes: mca_mca_bin_63425_contig_75396_1847_3241
2. p-Cumic alcohol:NADP+ oxidoreductase, EC 1.2.1.8
   H2O + NADP + Betaine aldehyde ⇌ 2 H+ + NADPH + BET  (cytosol)
   Genes: mca_mca_bin_63425_contig_75396_1847_3241
Subsystem: dimethylsulfoniopropanoate biosynthesis I (Wollastonia)

1. p-cumic alcohol:NAD+ oxidoreductase, EC 1.2.1.8
   H2O + NAD + Betaine aldehyde → 2 H+ + NADH + BET  (cytosol)
   Genes: mca_mca_bin_63425_contig_75396_1847_3241
2. p-Cumic alcohol:NADP+ oxidoreductase, EC 1.2.1.8
   H2O + NADP + Betaine aldehyde ⇌ 2 H+ + NADPH + BET  (cytosol)
   Genes: mca_mca_bin_63425_contig_75396_1847_3241
Subsystem: dimethylsulfoniopropanoate biosynthesis II (Spartina)

1. ATP:N-acetyl-L-glutamate 5-phosphotransferase, EC 2.7.2.8
   ATP + N-Acetyl-L-glutamate ⇌ ADP + n-acetylglutamyl-phosphate  (cytosol)
   Genes: mca_mca_bin_63425_contig_140940_195_1052
2. L-Proline:tRNA(Pro) ligase (AMP-forming), EC 6.1.1.15
   ATP + L-Proline + tRNA(Pro) ⇌ 2 H+ + PPi + AMP + L-Prolyl-tRNA(Pro)  (cytosol)
   Genes: mca_mca_bin_63425_contig_138313_6947_5556
Subsystem: seed.pwy414

1. Creatinine iminohydrolase, EC 3.5.4.1
   H+ + H2O + Creatinine → NH3 + N-Methylhydantoin  (cytosol)
   Genes: mca_mca_bin_63425_contig_76479_2124_3569
Subsystem: creatinine degradation II

1. D-Galactonate hydro-lyase, EC 4.2.1.6
   D-Galactonate → H2O + 2-Dehydro-3-deoxy-D-galactonate  (cytosol)
   Genes: mca_mca_bin_63425_contig_142037_5150_3588
Subsystem: seed.pwy104

1. 2-Dehydro-3-deoxy-D-arabino-heptonate 7-phosphate phosphate-lyase (cyclyzing), EC 4.2.3.4, 4.6.1.3
   DAHP → Phosphate + 5-Dehydroquinate  (cytosol)
   Genes: mca_mca_bin_63425_contig_107309_2348_1227
Subsystem: seed.pwy666

1. L-glutamate-5-semialdehyde:NADP+ 5-oxidoreductase (phosphorylating), EC 1.2.1.41
   H+ + NADPH + L-Glutamyl 5-phosphate → Phosphate + NADP + L-Glutamate5-semialdehyde  (cytosol)
   Genes: mca_mca_bin_63425_contig_173285_616_1623
2. (S)-4-Amino-5-oxopentanoate:NADP+ 5-oxidoreductase, EC 1.2.1.41
   NADPH + L-Glutamyl 1-phosphate → Phosphate + NADP + L-Glutamate1-semialdehyde  (cytosol)
   Genes: mca_mca_bin_63425_contig_173285_616_1623
Subsystem: map00332

1. L-glutamate-5-semialdehyde:NADP+ 5-oxidoreductase (phosphorylating), EC 1.2.1.41
   H+ + NADPH + L-Glutamyl 5-phosphate → Phosphate + NADP + L-Glutamate5-semialdehyde  (cytosol)
   Genes: mca_mca_bin_63425_contig_173285_616_1623
2. (S)-4-Amino-5-oxopentanoate:NADP+ 5-oxidoreductase, EC 1.2.1.41
   NADPH + L-Glutamyl 1-phosphate → Phosphate + NADP + L-Glutamate1-semialdehyde  (cytosol)
   Genes: mca_mca_bin_63425_contig_173285_616_1623
Subsystem: seed.pwy57

1. Formylmethanofuran:5,6,7,8-tetrahydromethanopterin 5-formyltransferase, EC 2.3.1.101
   H+ + Formylmethanofuran + H4MPT ⇌ Methanofuran + 5-Formyl-H4MPT  (cytosol)
   Genes: mca_mca_bin_63425_contig_118827_1212_2102
2. Formylmethanofuran:(acceptor) oxidoreductase, EC 1.2.7.12
   CO2 + H+ + Methanofuran + 2 Reducedferredoxin → H2O + Formylmethanofuran + 2 Oxidizedferredoxin  (cytosol)
   Genes: mca_mca_bin_63425_contig_146307_1305_1 and mca_mca_bin_63425_contig_28993_6950_5994
Subsystem: methanogenesis from H2 and CO2

1. Formylmethanofuran:5,6,7,8-tetrahydromethanopterin 5-formyltransferase, EC 2.3.1.101
   H+ + Formylmethanofuran + H4MPT ⇌ Methanofuran + 5-Formyl-H4MPT  (cytosol)
   Genes: mca_mca_bin_63425_contig_118827_1212_2102
2. Formylmethanofuran:(acceptor) oxidoreductase, EC 1.2.7.12
   CO2 + H+ + Methanofuran + 2 Reducedferredoxin → H2O + Formylmethanofuran + 2 Oxidizedferredoxin  (cytosol)
   Genes: mca_mca_bin_63425_contig_146307_1305_1 and mca_mca_bin_63425_contig_28993_6950_5994
Subsystem: reductive acetyl coenzyme A pathway II (autotrophic methanogens)

1. O-Succinylbenzoate:CoA ligase (AMP-forming), EC 6.2.1.26
   ATP + CoA + Succinylbenzoate → H+ + PPi + AMP + Succinylbenzoyl-CoA  (cytosol)
   Genes: mca_mca_bin_63425_contig_83482_1000_2523
Subsystem: seed.pwy310

1. 3-Phosphoserine:2-oxoglutarate aminotransferase, EC 2.6.1.52
   2-Oxoglutarate + phosphoserine ⇌ L-Glutamate + 3-Phosphonooxypyruvate  (cytosol)
   Genes: mca_mca_bin_63425_contig_181149_1188_82
2. O-Phospho-4-hydroxy-L-threonine:2-oxoglutarate aminotransferase, EC 2.6.1.52
   2-Oxoglutarate + 4-(Phosphonooxy)-threonine ⇌ L-Glutamate + 2-Oxo-3-hydroxy-4-phosphobutanoate  (cytosol)
   Genes: mca_mca_bin_63425_contig_181149_1188_82
Subsystem: seed.pwy308

1. 5-carboxymethyl-2-hydroxymuconic-semialdehyde:NAD+ oxidoreductase, EC 1.2.1.60
   H2O + NAD + 5-Carboxymethyl-2-hydroxymuconic semialdehyde ⇌ 2 H+ + NADH + 5-Carboxymethyl-2-hydroxymuconate  (cytosol)
   Genes: mca_mca_bin_63425_contig_75396_1853_3250
Subsystem: seed.pwy244

1. 5-carboxymethyl-2-hydroxymuconic-semialdehyde:NAD+ oxidoreductase, EC 1.2.1.60
   H2O + NAD + 5-Carboxymethyl-2-hydroxymuconic semialdehyde ⇌ 2 H+ + NADH + 5-Carboxymethyl-2-hydroxymuconate  (cytosol)
   Genes: mca_mca_bin_63425_contig_75396_1853_3250
Subsystem: seed.pwy491

1. 5,10-Methylenetetrahydromethanopterin:coenzyme-F420 oxidoreductase, EC 1.5.99.9, 1.5.98.1
   H+ + Coenzyme F420 + 5,10-Methylenetetrahydromethanopterin ⇌ Reduced coenzyme F420 + 5,10-Methenyltetrahydromethanopterin  (cytosol)
   Genes: mca_mca_bin_63425_contig_5220_972_1793
Subsystem: factor 420 biosynthesis II (mycobacteria)

1. 5,10-Methylenetetrahydromethanopterin:coenzyme-F420 oxidoreductase, EC 1.5.99.9, 1.5.98.1
   H+ + Coenzyme F420 + 5,10-Methylenetetrahydromethanopterin ⇌ Reduced coenzyme F420 + 5,10-Methenyltetrahydromethanopterin  (cytosol)
   Genes: mca_mca_bin_63425_contig_5220_972_1793
Subsystem: PWY-8112

1. 5,10-Methylenetetrahydromethanopterin:coenzyme-F420 oxidoreductase, EC 1.5.99.9, 1.5.98.1
   H+ + Coenzyme F420 + 5,10-Methylenetetrahydromethanopterin ⇌ Reduced coenzyme F420 + 5,10-Methenyltetrahydromethanopterin  (cytosol)
   Genes: mca_mca_bin_63425_contig_5220_972_1793
Subsystem: 3PG-factor 420 biosynthesis

1. 5,10-Methylenetetrahydromethanopterin:coenzyme-F420 oxidoreductase, EC 1.5.99.9, 1.5.98.1
   H+ + Coenzyme F420 + 5,10-Methylenetetrahydromethanopterin ⇌ Reduced coenzyme F420 + 5,10-Methenyltetrahydromethanopterin  (cytosol)
   Genes: mca_mca_bin_63425_contig_5220_972_1793
Subsystem: seed.pwy119

1. 5,10-Methylenetetrahydromethanopterin:coenzyme-F420 oxidoreductase, EC 1.5.99.9, 1.5.98.1
   H+ + Coenzyme F420 + 5,10-Methylenetetrahydromethanopterin ⇌ Reduced coenzyme F420 + 5,10-Methenyltetrahydromethanopterin  (cytosol)
   Genes: mca_mca_bin_63425_contig_5220_972_1793
Subsystem: F420-3-BIOSYN-ARCHAEA

1. N-Succinyl-L-2,6-diaminoheptanedioate:2-oxoglutarate amino-transferase, EC 2.6.1.17
   2-Oxoglutarate + N-Succinyl-L-2,6-diaminopimelate ⇌ L-Glutamate + N-Succinyl-L-2-amino-6-oxopimelate  (cytosol)
   Genes: mca_mca_bin_63425_contig_125813_1361_2371
Subsystem: seed.pwy340

1. S-Adenosyl-L-methionine:2-(3-carboxy-3-aminopropyl)-L-histidine methyltransferase, EC 2.1.1.98
   S-Adenosyl-L-methionine + 2-(3-Carboxy-3-aminopropyl)-L-histidine → H+ + S-Adenosyl-homocysteine + 2-[3-Carboxy-3-(methylammonio)propyl]-L-histidine  (cytosol)
   Genes: mca_mca_bin_63425_contig_104719_1243_464
Subsystem: diphthamide biosynthesis I (archaea)

1. 2-(Methylthio)ethanesulfonate:N-(7-thioheptanoyl)-3-O-phosphothreonine S-(2-sulfoethyl)thiotransferase, EC 2.8.4.1
   Methyl CoM + HTP → H+ + Methane + CoM-S-S-CoB  (cytosol)
   Genes: mca_mca_bin_63425_contig_77918_4554_3796 or mca_mca_bin_63425_contig_78620_1018_1773 Closed in the default model.
Subsystem: methyl-coenzyme M reduction to methane

1. 1-(5-Phosphoribosyl)-5-amino-4-carboxyimidazole:L-aspartate ligase (ADP-forming), EC 6.3.2.6
   ATP + L-Aspartate + 5'-Phosphoribosyl-4-carboxy-5-aminoimidazole → H+ + ADP + Phosphate + SAICAR  (cytosol)
   Genes: mca_mca_bin_63425_contig_158472_791_123
Subsystem: seed.pwy186

1. S-adenosyl-L-methionine:precorrin-4 C11 methyltransferase, EC 2.1.1.133
   S-Adenosyl-L-methionine + Precorrin 4 ⇌ H+ + S-Adenosyl-homocysteine + Precorrin 5  (cytosol)
   Genes: mca_mca_bin_63425_contig_136900_1489_2229
2. cobalt-precorrin-4 methyltransferase, EC 2.1.1.133
   S-Adenosyl-L-methionine + Cobalt-precorrin 4 → H+ + S-Adenosyl-homocysteine + Cobalt-precorrin 5  (cytosol)
   Genes: mca_mca_bin_63425_contig_136900_1489_2229
Subsystem: seed.pwy317

1. GDP-mannose:3-phosphoglycerate 3-a-D-mannosyltransferase, EC 2.4.1.217
   H+ + 3-Phosphoglycerate + GDP-mannose ⇌ GDP + 2-(alpha-D-Mannosyl)-3-phosphoglycerate  (cytosol)
   Genes: mca_mca_bin_63425_contig_85769_5299_4172
Subsystem: mannosylglycerate biosynthesis I

1. 5-formaminoimidazole-4-carboxamide-1-beta-D-ribofuranosyl 5'-monophosphate synthetase, EC 6.3.4.23
   ATP + Formate + AICAR → ADP + Phosphate + FAICAR  (cytosol)
   Genes: mca_mca_bin_63425_contig_117411_1951_3024
Subsystem: inosine-5'-phosphate biosynthesis III

1. fluoroacetaldehyde:NAD+ oxidoreductase, EC 1.2.1.69
   H2O + NAD + Fluoroacetaldehyde ⇌ 2 H+ + NADH + HFA  (cytosol)
   Genes: mca_mca_bin_63425_contig_75396_1904_3256
Subsystem: fluoroacetate and fluorothreonine biosynthesis

1. L-arogenate:2-oxoglutarate aminotransferase, EC 2.6.1.79
   2-Oxoglutarate + Pretyrosine ⇌ L-Glutamate + Prephenate  (cytosol)
   Genes: mca_mca_bin_63425_contig_180027_48_1085
Subsystem: L-tyrosine biosynthesis II

1. L-arogenate:2-oxoglutarate aminotransferase, EC 2.6.1.79
   2-Oxoglutarate + Pretyrosine ⇌ L-Glutamate + Prephenate  (cytosol)
   Genes: mca_mca_bin_63425_contig_180027_48_1085
Subsystem: L-phenylalanine biosynthesis II

1. L-arogenate:2-oxoglutarate aminotransferase, EC 2.6.1.79
   2-Oxoglutarate + Pretyrosine ⇌ L-Glutamate + Prephenate  (cytosol)
   Genes: mca_mca_bin_63425_contig_180027_48_1085
Subsystem: L-tyrosine biosynthesis III

1. dCTP aminohydrolase (dUMP-forming), EC 3.5.4.30
   2 H2O + dCTP → H+ + PPi + NH3 + dUMP  (cytosol)
   Genes: mca_mca_bin_63425_contig_139575_7134_6556
Subsystem: pyrimidine deoxyribonucleotides de novo biosynthesis IV

1. quinone reductase, EC 1.6.5.3, 7.1.1.2
   H+ + NADH + Menaquinone 7 → NAD + mql7  (cytosol)
   Genes: mca_mca_bin_63425_contig_56926_465_1508 and mca_mca_bin_63425_contig_96780_4048_1436
2. quinone reductase, EC 1.6.5.3, 7.1.1.2
   H+ + NADH + 2-Demethylmenaquinone 8 → NAD + 2-Demethylmenaquinol 8  (cytosol)
   Genes: mca_mca_bin_63425_contig_56926_465_1508 and mca_mca_bin_63425_contig_96780_4048_1436
Subsystem: vitamin K-epoxide cycle

1. quinone reductase, EC 1.6.5.3, 7.1.1.2
   H+ + NADH + Menaquinone 7 → NAD + mql7  (cytosol)
   Genes: mca_mca_bin_63425_contig_56926_465_1508 and mca_mca_bin_63425_contig_96780_4048_1436
2. quinone reductase, EC 1.6.5.3, 7.1.1.2
   H+ + NADH + 2-Demethylmenaquinone 8 → NAD + 2-Demethylmenaquinol 8  (cytosol)
   Genes: mca_mca_bin_63425_contig_56926_465_1508 and mca_mca_bin_63425_contig_96780_4048_1436
Subsystem: MQL6-NADH-OXIDO

1. pyruvate ferredoxin oxidoreductase, EC 1.2.7.1, 1.2.7.2
   CO2 + H+ + Acetyl-CoA + 2 Reducedferredoxin ⇌ Pyruvate + CoA + 2 Oxidizedferredoxin  (cytosol)
   Genes: mca_mca_bin_63425_contig_76848_2498_3601
Subsystem: Dummy subsystem

1. 2-oxobutanoate:ferredoxin 2-oxidoreductase (CoA-propionylating), EC 1.2.7.1, 1.2.7.2
   CoA + 2-Oxobutyrate + 2 Oxidizedferredoxin → CO2 + H+ + Propionyl-CoA + 2 Reducedferredoxin  (cytosol)
   Genes: mca_mca_bin_63425_contig_76848_2498_3601
Subsystem: 2-oxobutanoate degradation II

1. 2-oxobutanoate:ferredoxin 2-oxidoreductase (CoA-propionylating), EC 1.2.7.1, 1.2.7.2
   CoA + 2-Oxobutyrate + 2 Oxidizedferredoxin → CO2 + H+ + Propionyl-CoA + 2 Reducedferredoxin  (cytosol)
   Genes: mca_mca_bin_63425_contig_76848_2498_3601
2. ketol-acid reductoisomerase (2-Acetolactate), EC 1.1.1.86, 1.1.1.89
   H+ + NADPH + 2-Aceto-2-hydroxybutanoate ⇌ NADP + 2,3-Dihydroxy-3-methylvalerate  (cytosol)
   Genes: mca_mca_bin_63425_contig_24550_1940_1026
Subsystem: L-isoleucine biosynthesis IV

1. 2-oxobutanoate:ferredoxin 2-oxidoreductase (CoA-propionylating), EC 1.2.7.1, 1.2.7.2
   CoA + 2-Oxobutyrate + 2 Oxidizedferredoxin → CO2 + H+ + Propionyl-CoA + 2 Reducedferredoxin  (cytosol)
   Genes: mca_mca_bin_63425_contig_76848_2498_3601
Subsystem: L-valine degradation III (oxidative Stickland reaction)

1. 2-oxobutanoate:ferredoxin 2-oxidoreductase (CoA-propionylating), EC 1.2.7.1, 1.2.7.2
   CoA + 2-Oxobutyrate + 2 Oxidizedferredoxin → CO2 + H+ + Propionyl-CoA + 2 Reducedferredoxin  (cytosol)
   Genes: mca_mca_bin_63425_contig_76848_2498_3601
Subsystem: PWY-8184

1. 2-oxobutanoate:ferredoxin 2-oxidoreductase (CoA-propionylating), EC 1.2.7.1, 1.2.7.2
   CoA + 2-Oxobutyrate + 2 Oxidizedferredoxin → CO2 + H+ + Propionyl-CoA + 2 Reducedferredoxin  (cytosol)
   Genes: mca_mca_bin_63425_contig_76848_2498_3601
Subsystem: L-leucine degradation V (oxidative Stickland reaction)

1. NADH:ubiquinone oxidoreductase, EC 1.6.5.3, 7.1.1.2
   H+ + NADH + Q → NAD + QH2  (cytosol)
   Genes: mca_mca_bin_63425_contig_56926_465_1508 and mca_mca_bin_63425_contig_96780_4048_1436
Subsystem: menaquinol-4 biosynthesis II

1. L-Asparagine:tRNA(Asn) ligase (AMP-forming), EC 6.1.1.22
   ATP + L-Asparagine + tRNA(Asn) ⇌ H+ + PPi + AMP + Asn-tRNA(Asn)  (cytosol)
   Genes: mca_mca_bin_63425_contig_48151_1766_3016
Subsystem: seed.pwy544

1. L-Asparagine:tRNA(Asn) ligase (AMP-forming), EC 6.1.1.22
   ATP + L-Asparagine + tRNA(Asn) ⇌ H+ + PPi + AMP + Asn-tRNA(Asn)  (cytosol)
   Genes: mca_mca_bin_63425_contig_48151_1766_3016
Subsystem: seed.pwy568

1. L-Histidine:tRNA(His) ligase (AMP-forming), EC 6.1.1.21
   ATP + L-Histidine + tRNA(His) ⇌ H+ + PPi + AMP + L-Histidyl-tRNA(His)  (cytosol)
   Genes: mca_mca_bin_63425_contig_2602_1728_2996
2. L-Phenylalanine:tRNA(Ala) ligase (AMP-forming), EC 6.1.1.20
   ATP + L-Phenylalanine + tRNA(Phe) ⇌ H+ + PPi + AMP + L-Phenylalanyl-tRNA(Phe)  (cytosol)
   Genes: mca_mca_bin_63425_contig_46010_1640_180
Subsystem: seed.pwy419

1. L-Histidine:tRNA(His) ligase (AMP-forming), EC 6.1.1.21
   ATP + L-Histidine + tRNA(His) ⇌ H+ + PPi + AMP + L-Histidyl-tRNA(His)  (cytosol)
   Genes: mca_mca_bin_63425_contig_2602_1728_2996
Subsystem: seed.pwy580

1. L-Methionine:tRNAMet ligase (AMP-forming), EC 6.1.1.10
   ATP + L-Methionine + tRNA(Met) ⇌ H+ + PPi + AMP + L-Methionyl-tRNA  (cytosol)
   Genes: mca_mca_bin_63425_contig_136410_2475_4421
Subsystem: map00450

1. L-Methionine:tRNAMet ligase (AMP-forming), EC 6.1.1.10
   ATP + L-Methionine + tRNA(Met) ⇌ H+ + PPi + AMP + L-Methionyl-tRNA  (cytosol)
   Genes: mca_mca_bin_63425_contig_136410_2475_4421
Subsystem: seed.pwy415

1. L-glutamate-semialdehyde: NADP+ oxidoreductase(L-glutamyl-tRNA(Glu)-forming), EC 1.2.1.70
   H+ + NADPH + L-Glutamyl-tRNA-Glu → NADP + L-Glutamate1-semialdehyde + tRNA-Glu  (cytosol)
   Genes: mca_mca_bin_63425_contig_159425_2574_1429
Subsystem: seed.pwy273

1. biotin-carboxyl-carrier-protein:carbon-dioxide ligase (ADP-forming), EC 6.3.4.14
   ATP + H2CO3 + Holo-[carboxylase] → H+ + ADP + Phosphate + Carboxybiotin-carboxyl-carrier protein  (cytosol)
   Genes: mca_mca_bin_63425_contig_136172_4919_3465
Subsystem: seed.pwy445

1. LL-2,6-diaminoheptanedioate:2-oxoglutarate aminotransferase, EC 2.6.1.83
   2-Oxoglutarate + LL-2,6-Diaminopimelate → H+ + H2O + L-Glutamate + tetrahydrodipicolinate  (cytosol)
   Genes: mca_mca_bin_63425_contig_125813_1361_2371 or mca_mca_bin_63425_contig_180027_48_1082
Subsystem: L-lysine biosynthesis VI

1. L-galactose:NAD+ 1-oxidoreductase, EC 1.1.1.316
   NAD + L-Galactose ⇌ H+ + NADH + L-Galactono-1,4-lactone  (cytosol)
   Genes: mca_mca_bin_63425_contig_75396_1853_3250
Subsystem: L-ascorbate biosynthesis I (L-galactose pathway)

1. D-Amino acid dehydrogenase, EC 1.4.99.1
   H+ + H2O + FAD + D-Alanine → Pyruvate + NH3 + FADH2  (cytosol)
   Genes: mca_mca_bin_63425_contig_5220_2220_3161
Subsystem: D-arginine degradation

1. D-Amino acid dehydrogenase, EC 1.4.99.1
   H+ + H2O + FAD + D-Alanine → Pyruvate + NH3 + FADH2  (cytosol)
   Genes: mca_mca_bin_63425_contig_5220_2220_3161
Subsystem: map00472

1. D-Amino acid dehydrogenase, EC 1.4.99.1
   H+ + H2O + FAD + D-Alanine → Pyruvate + NH3 + FADH2  (cytosol)
   Genes: mca_mca_bin_63425_contig_5220_2220_3161
Subsystem: seed.pwy267

1. D-Amino acid dehydrogenase, EC 1.4.99.1
   H+ + H2O + FAD + D-Alanine → Pyruvate + NH3 + FADH2  (cytosol)
   Genes: mca_mca_bin_63425_contig_5220_2220_3161
Subsystem: seed.pwy608

1. ketol-acid reductoisomerase (2-Acetolactate), EC 1.1.1.86, 1.1.1.89
   H+ + NADPH + 2-Aceto-2-hydroxybutanoate ⇌ NADP + 2,3-Dihydroxy-3-methylvalerate  (cytosol)
   Genes: mca_mca_bin_63425_contig_24550_1940_1026
Subsystem: L-isoleucine biosynthesis II

1. D-4-Hydroxy-2-oxoglutarate glyoxylate-lyase, EC 4.1.1.3, 7.2.4.2, 4.1.1.112
   (2R)-2-hydroxy-4-oxopentanedioate ⇌ Pyruvate + Glyoxalate  (cytosol)
   Genes: mca_mca_bin_63425_contig_92596_1_1467
Subsystem: seed.pwy100

1. L-erythro-4-Hydroxyglutamate:2-oxoglutarate aminotransferase, EC 2.6.1.1
   2-Oxoglutarate + (2S,4R)-2-amino-4-hydroxypentanedioate ⇌ L-Glutamate + (2R)-2-hydroxy-4-oxopentanedioate  (cytosol)
   Genes: mca_mca_bin_63425_contig_180027_48_1082
Subsystem: trans-4-hydroxy-L-proline degradation I

1. 2-amino-3,7-dideoxy-D-threo-hept-6-ulosonate synthase, EC 2.2.1.10
   2 H+ + L-Aspartate4-semialdehyde + 6-deoxy-5-ketofructose 1-phosphate ⇌ Hydroxypyruvaldehyde phosphate + 2-Amino-3,7-dideoxy-D-threo-hept-6-ulosonic acid  (cytosol)
   Genes: mca_mca_bin_63425_contig_107309_3420_2638
2. 2-amino-3,7-dideoxy-D-threo-hept-6-ulosonate dehydrogenase (cyclyzing), EC 1.4.1.24
   H2O + NAD + 2-Amino-3,7-dideoxy-D-threo-hept-6-ulosonic acid → H+ + NADH + NH3 + 5-Dehydroquinate  (cytosol)
   Genes: mca_mca_bin_63425_contig_107309_2348_1227
Subsystem: 3-dehydroquinate biosynthesis II (archaea)

1. hydrogen:2-(2,3-dihydropentaprenyloxy)phenazine oxidoreductase, EC 1.12.98.3
   Methanophenazine + H2 → Dihydromethanophenazine  (cytosol)
   Genes: mca_mca_bin_63425_contig_49039_1_1272
2. hydrogen:2-(2,3-dihydropentaprenyloxy)phenazine oxidoreductase  (chemiosmosis), EC 1.12.98.3
   2 H+ [extracellular space] + Dihydromethanophenazine [cytosol] → 2 H+ [cytosol] + Methanophenazine [cytosol] + H2 [cytosol]
   Genes: mca_mca_bin_63425_contig_49039_1_1272
Subsystem: coenzyme B/coenzyme M regeneration I (methanophenazine-dependent)

1. (2E,6E)-farnesyl-diphosphate:isopentenyl-diphosphate farnesyltranstransferase (adding 4 isopentenyl units), EC 2.5.1.30
   4 Isopentenyldiphosphate + Farnesyldiphosphate → 4 H+ + 4 PPi + all-trans-Heptaprenyl diphosphate  (cytosol)
2. all-trans-heptaprenyl-diphosphate synthase, EC 2.5.1.30
   Isopentenyldiphosphate + all-trans-Hexaprenyl diphosphate → H+ + PPi + all-trans-Heptaprenyl diphosphate  (cytosol)
Subsystem: seed.pwy455

1. (2E,6E)-farnesyl-diphosphate:isopentenyl-diphosphate farnesyltranstransferase (adding 4 isopentenyl units), EC 2.5.1.30
   4 Isopentenyldiphosphate + Farnesyldiphosphate → 4 H+ + 4 PPi + all-trans-Heptaprenyl diphosphate  (cytosol)
2. all-trans-heptaprenyl-diphosphate synthase, EC 2.5.1.30
   Isopentenyldiphosphate + all-trans-Hexaprenyl diphosphate → H+ + PPi + all-trans-Heptaprenyl diphosphate  (cytosol)
Subsystem: seed.pwy579

1. ADP-ribose 1''-phosphate phosphohydrolase, EC 3.1.3.84
   H2O + ADP ribose 1''-phosphate → Phosphate + ADPribose  (cytosol)
Subsystem: tRNA splicing I

1. myo-Inositol Synthesis, EC 5.5.1.4
   H2O + D-glucose-6-phosphate → Phosphate + L-Inositol  (cytosol)
   Genes: mca_mca_bin_63425_contig_100051_2234_1158
Subsystem: D-myo-inositol (1,4,5)-trisphosphate degradation

1. myo-Inositol Synthesis, EC 5.5.1.4
   H2O + D-glucose-6-phosphate → Phosphate + L-Inositol  (cytosol)
   Genes: mca_mca_bin_63425_contig_100051_2234_1158
Subsystem: map04070

1. asparaginyl-tRNA synthase (glutamine-hydrolysing), EC 6.3.5.6
   2 H2O + ATP + L-Glutamine + Asp-tRNA(Asn) → 2 H+ + ADP + Phosphate + L-Glutamate + L-Asparagine + tRNA(Asn)  (cytosol)
   Genes: mca_mca_bin_63425_contig_127596_2125_3426 and mca_mca_bin_63425_contig_83550_949_50
Subsystem: seed.pwy225